1196166.3 (emmamglass/PATHGENN): Biotin metabolism
Organism: Listeria monocytogenes serotype 1/2a str. 10-0813
4 reactions and 4 genes.
The model file names no subsystems; reactions are grouped by the subsystem or pathway that their identifiers have in BiGG, VMH, KEGG or MetaCyc, so a group may be only a fragment of its pathway.
Gene identifiers with a prefix, such as vhr:AL538_15705, appear to be sequence matches in KEGG and can belong to other species.

- Malonyl-CoA + S-Adenosyl-L-methionine ⇌ Malonyl-CoA methyl ester + S-Adenosyl-homocysteine in the cytosol. S-Adenosyl-L-Methionine:Malonyl-Coa O-Methyltransferase (EC 2.1.1.197), encoded by vhr:AL538_15705.
- 7-8-Diaminononanoate + ATP + CO2 → Dethiobiotin + ADP + Phosphate + 3 H+ in the cytosol. 7,8-Diaminononanoate:carbon-dioxide cyclo-ligase (EC 6.3.3.3), encoded by sgl:SG1466.
- BIOT + ATP → Biotinyl-5-AMP + PPi in the cytosol. Biotin:CoA ligase (AMP-forming) (EC 6.2.1.11, 6.3.4.10, 6.3.4.11), encoded by lmo:lmo1904 or wci:WS105_0555.
- Apo-[carboxylase] + Biotinyl-5-AMP ⇌ AMP + 2 H+ + Holo-[carboxylase] in the cytosol. Biotinyl-5'-AMP:apo-[carboxylase] ligase (AMP-forming) (EC 6.3.4.10, 6.3.4.11, 6.3.4.15), encoded by lmo:lmo1904 or wci:WS105_0555.